One subsystem of Path2Models BMID000000142535, a genome-scale metabolic model of Chlamydia trachomatis E/SW3: 3 reactions and 1 gene.
The model assigns no subsystems; reactions are grouped by the KEGG pathway of their KEGG reaction, so a group may be only a fragment of its pathway. Arrows are two-way because the pipeline did not curate directions.

1. L-Leucine:2-oxoglutarate aminotransferase, EC 2.6.1.42, 2.6.1.6, 2.6.1.67
   4-methyl-2-oxopentanoate + L-glutamate ⇌ L-leucine zwitterion + 2-oxoglutarate  (intracellular)
   Genes: ESW3_7851
   KEGG R01090

2. L-Valine:2-oxoglutarate aminotransferase, EC 2.6.1.42, 2.6.1.6
   3-methyl-2-oxobutanoate + L-glutamate ⇌ L-valine zwitterion + 2-oxoglutarate  (intracellular)
   Genes: ESW3_7851
   KEGG R01214

3. L-Isoleucine:2-oxoglutarate aminotransferase, EC 2.6.1.42, 2.6.1.67
   2-oxoglutarate + L-isoleucine zwitterion ⇌ (S)-3-methyl-2-oxovalerate + L-glutamate  (intracellular)
   Genes: ESW3_7851
   KEGG R02199

Subsystem: Glucosinolate biosynthesis